1-acyl-sn-glycerol-3-phosphate acyltransferase epsilon (gene AGPAT5, UniProt Q9NUQ2, HMDBP03003, locus 8p23.1); also called 1-AGP acyltransferase 5, 1-AGPAT 5, 1-acylglycerol-3-phosphate O-acyltransferase 5, LPAAT-epsilon, Lysophosphatidic acid acyltransferase epsilon (part 13 of 90)

Organism: Homo sapiens

Pathways:
Cardiolipin Biosynthesis CL(20:4(5Z,8Z,11Z,14Z)/18:1(9Z)/22:6(4Z,7Z,10Z,13Z,16Z,19Z)/18:1(11Z)) (SMP29673); Cardiolipin Biosynthesis CL(20:4(5Z,8Z,11Z,14Z)/18:1(9Z)/22:6(4Z,7Z,10Z,13Z,16Z,19Z)/18:1(9Z)) (SMP29674); Cardiolipin Biosynthesis CL(20:4(5Z,8Z,11Z,14Z)/18:1(9Z)/22:6(4Z,7Z,10Z,13Z,16Z,19Z)/20:4(5Z,8Z,11Z,14Z)) (SMP29675); Cardiolipin Biosynthesis CL(20:4(5Z,8Z,11Z,14Z)/18:1(9Z)/22:6(4Z,7Z,10Z,13Z,16Z,19Z)/22:6(4Z,7Z,10Z,13Z,16Z,19Z)) (SMP29676); Cardiolipin Biosynthesis CL(20:4(5Z,8Z,11Z,14Z)/18:2(9Z,12Z)/18:2(9Z,12Z)/18:2(9Z,12Z)) (SMP29677); Cardiolipin Biosynthesis CL(20:4(5Z,8Z,11Z,14Z)/18:2(9Z,12Z)/20:4(5Z,8Z,11Z,14Z)/18:2(9Z,12Z)) (SMP29678); Cardiolipin Biosynthesis CL(20:4(5Z,8Z,11Z,14Z)/18:2(9Z,12Z)/20:4(5Z,8Z,11Z,14Z)/20:4(5Z,8Z,11Z,14Z)) (SMP29679); Cardiolipin Biosynthesis CL(20:4(5Z,8Z,11Z,14Z)/18:2(9Z,12Z)/20:4(5Z,8Z,11Z,14Z)/22:5(4Z,7Z,10Z,13Z,16Z)) (SMP29680); Cardiolipin Biosynthesis CL(20:4(5Z,8Z,11Z,14Z)/18:2(9Z,12Z)/20:4(5Z,8Z,11Z,14Z)/22:5(7Z,10Z,13Z,16Z,19Z)) (SMP29681); Cardiolipin Biosynthesis CL(20:4(5Z,8Z,11Z,14Z)/18:2(9Z,12Z)/20:4(5Z,8Z,11Z,14Z)/22:6(4Z,7Z,10Z,13Z,16Z,19Z)) (SMP29682); Cardiolipin Biosynthesis CL(20:4(5Z,8Z,11Z,14Z)/18:2(9Z,12Z)/22:5(4Z,7Z,10Z,13Z,16Z)/18:2(9Z,12Z)) (SMP29683); Cardiolipin Biosynthesis CL(20:4(5Z,8Z,11Z,14Z)/18:2(9Z,12Z)/22:5(4Z,7Z,10Z,13Z,16Z)/20:4(5Z,8Z,11Z,14Z)) (SMP29684); Cardiolipin Biosynthesis CL(20:4(5Z,8Z,11Z,14Z)/18:2(9Z,12Z)/22:5(4Z,7Z,10Z,13Z,16Z)/22:5(4Z,7Z,10Z,13Z,16Z)) (SMP29685); Cardiolipin Biosynthesis CL(20:4(5Z,8Z,11Z,14Z)/18:2(9Z,12Z)/22:5(4Z,7Z,10Z,13Z,16Z)/22:5(7Z,10Z,13Z,16Z,19Z)) (SMP29686); Cardiolipin Biosynthesis CL(20:4(5Z,8Z,11Z,14Z)/18:2(9Z,12Z)/22:5(7Z,10Z,13Z,16Z,19Z)/18:2(9Z,12Z)) (SMP29687); Cardiolipin Biosynthesis CL(20:4(5Z,8Z,11Z,14Z)/18:2(9Z,12Z)/22:5(7Z,10Z,13Z,16Z,19Z)/20:4(5Z,8Z,11Z,14Z)) (SMP29688); Cardiolipin Biosynthesis CL(20:4(5Z,8Z,11Z,14Z)/18:2(9Z,12Z)/22:5(7Z,10Z,13Z,16Z,19Z)/22:5(4Z,7Z,10Z,13Z,16Z)) (SMP29689); Cardiolipin Biosynthesis CL(20:4(5Z,8Z,11Z,14Z)/18:2(9Z,12Z)/22:5(7Z,10Z,13Z,16Z,19Z)/22:5(7Z,10Z,13Z,16Z,19Z)) (SMP29690); Cardiolipin Biosynthesis CL(20:4(5Z,8Z,11Z,14Z)/18:2(9Z,12Z)/22:6(4Z,7Z,10Z,13Z,16Z,19Z)/18:2(9Z,12Z)) (SMP29691); Cardiolipin Biosynthesis CL(20:4(5Z,8Z,11Z,14Z)/18:2(9Z,12Z)/22:6(4Z,7Z,10Z,13Z,16Z,19Z)/20:4(5Z,8Z,11Z,14Z)) (SMP29692); Cardiolipin Biosynthesis CL(20:4(5Z,8Z,11Z,14Z)/18:2(9Z,12Z)/22:6(4Z,7Z,10Z,13Z,16Z,19Z)/22:6(4Z,7Z,10Z,13Z,16Z,19Z)) (SMP29693); Cardiolipin Biosynthesis CL(20:4(5Z,8Z,11Z,14Z)/20:1(11Z)/18:2(9Z,12Z)/18:2(9Z,12Z)) (SMP29694); Cardiolipin Biosynthesis CL(20:4(5Z,8Z,11Z,14Z)/20:2(11Z,14Z)/18:2(9Z,12Z)/18:2(9Z,12Z)) (SMP29695); Cardiolipin Biosynthesis CL(20:4(5Z,8Z,11Z,14Z)/20:3(5Z,8Z,11Z)/18:2(9Z,12Z)/16:1(9Z)) (SMP29696); Cardiolipin Biosynthesis CL(20:4(5Z,8Z,11Z,14Z)/20:3(5Z,8Z,11Z)/18:2(9Z,12Z)/18:2(9Z,12Z)) (SMP29697); Cardiolipin Biosynthesis CL(20:4(5Z,8Z,11Z,14Z)/20:3(8Z,11Z,14Z)/18:2(9Z,12Z)/16:1(9Z)) (SMP29698); Cardiolipin Biosynthesis CL(20:4(5Z,8Z,11Z,14Z)/20:3(8Z,11Z,14Z)/18:2(9Z,12Z)/18:2(9Z,12Z)) (SMP29699); Cardiolipin Biosynthesis CL(20:4(5Z,8Z,11Z,14Z)/20:4(5Z,8Z,11Z,14Z)/18:1(11Z)/18:1(11Z)) (SMP29700); Cardiolipin Biosynthesis CL(20:4(5Z,8Z,11Z,14Z)/20:4(5Z,8Z,11Z,14Z)/18:1(9Z)/18:1(9Z)) (SMP29701); Cardiolipin Biosynthesis CL(20:4(5Z,8Z,11Z,14Z)/20:4(5Z,8Z,11Z,14Z)/18:2(9Z,12Z)/16:0) (SMP29702); Cardiolipin Biosynthesis CL(20:4(5Z,8Z,11Z,14Z)/20:4(5Z,8Z,11Z,14Z)/20:4(5Z,8Z,11Z,14Z)/20:4(5Z,8Z,11Z,14Z)) (SMP29703); Cardiolipin Biosynthesis CL(20:4(5Z,8Z,11Z,14Z)/20:4(5Z,8Z,11Z,14Z)/20:4(5Z,8Z,11Z,14Z)/22:5(4Z,7Z,10Z,13Z,16Z)) (SMP29704); Cardiolipin Biosynthesis CL(20:4(5Z,8Z,11Z,14Z)/20:4(5Z,8Z,11Z,14Z)/20:4(5Z,8Z,11Z,14Z)/22:5(7Z,10Z,13Z,16Z,19Z)) (SMP29705); Cardiolipin Biosynthesis CL(20:4(5Z,8Z,11Z,14Z)/20:4(5Z,8Z,11Z,14Z)/20:4(5Z,8Z,11Z,14Z)/22:6(4Z,7Z,10Z,13Z,16Z,19Z)) (SMP29706); Cardiolipin Biosynthesis CL(20:4(5Z,8Z,11Z,14Z)/20:4(5Z,8Z,11Z,14Z)/22:5(4Z,7Z,10Z,13Z,16Z)/16:0) (SMP29707); Cardiolipin Biosynthesis CL(20:4(5Z,8Z,11Z,14Z)/20:4(5Z,8Z,11Z,14Z)/22:5(4Z,7Z,10Z,13Z,16Z)/16:1(9Z)) (SMP29708); Cardiolipin Biosynthesis CL(20:4(5Z,8Z,11Z,14Z)/20:4(5Z,8Z,11Z,14Z)/22:5(4Z,7Z,10Z,13Z,16Z)/18:0) (SMP29709); Cardiolipin Biosynthesis CL(20:4(5Z,8Z,11Z,14Z)/20:4(5Z,8Z,11Z,14Z)/22:5(4Z,7Z,10Z,13Z,16Z)/18:1(11Z)) (SMP29710); Cardiolipin Biosynthesis CL(20:4(5Z,8Z,11Z,14Z)/20:4(5Z,8Z,11Z,14Z)/22:5(4Z,7Z,10Z,13Z,16Z)/18:1(9Z)) (SMP29711); Cardiolipin Biosynthesis CL(20:4(5Z,8Z,11Z,14Z)/20:4(5Z,8Z,11Z,14Z)/22:5(4Z,7Z,10Z,13Z,16Z)/18:2(9Z,12Z)) (SMP29712); Cardiolipin Biosynthesis CL(20:4(5Z,8Z,11Z,14Z)/20:4(5Z,8Z,11Z,14Z)/22:5(4Z,7Z,10Z,13Z,16Z)/20:4(5Z,8Z,11Z,14Z)) (SMP29713); Cardiolipin Biosynthesis CL(20:4(5Z,8Z,11Z,14Z)/20:4(5Z,8Z,11Z,14Z)/22:5(4Z,7Z,10Z,13Z,16Z)/22:5(4Z,7Z,10Z,13Z,16Z)) (SMP29714); Cardiolipin Biosynthesis CL(20:4(5Z,8Z,11Z,14Z)/20:4(5Z,8Z,11Z,14Z)/22:5(4Z,7Z,10Z,13Z,16Z)/22:5(7Z,10Z,13Z,16Z,19Z)) (SMP29715); Cardiolipin Biosynthesis CL(20:4(5Z,8Z,11Z,14Z)/20:4(5Z,8Z,11Z,14Z)/22:5(4Z,7Z,10Z,13Z,16Z)/22:6(4Z,7Z,10Z,13Z,16Z,19Z)) (SMP29716); Cardiolipin Biosynthesis CL(20:4(5Z,8Z,11Z,14Z)/20:4(5Z,8Z,11Z,14Z)/22:5(7Z,10Z,13Z,16Z,19Z)/16:0) (SMP29717); Cardiolipin Biosynthesis CL(20:4(5Z,8Z,11Z,14Z)/20:4(5Z,8Z,11Z,14Z)/22:5(7Z,10Z,13Z,16Z,19Z)/16:1(9Z)) (SMP29718); Cardiolipin Biosynthesis CL(20:4(5Z,8Z,11Z,14Z)/20:4(5Z,8Z,11Z,14Z)/22:5(7Z,10Z,13Z,16Z,19Z)/18:0) (SMP29719); Cardiolipin Biosynthesis CL(20:4(5Z,8Z,11Z,14Z)/20:4(5Z,8Z,11Z,14Z)/22:5(7Z,10Z,13Z,16Z,19Z)/18:1(11Z)) (SMP29720); Cardiolipin Biosynthesis CL(20:4(5Z,8Z,11Z,14Z)/20:4(5Z,8Z,11Z,14Z)/22:5(7Z,10Z,13Z,16Z,19Z)/18:1(9Z)) (SMP29721); Cardiolipin Biosynthesis CL(20:4(5Z,8Z,11Z,14Z)/20:4(5Z,8Z,11Z,14Z)/22:5(7Z,10Z,13Z,16Z,19Z)/18:2(9Z,12Z)) (SMP29722); Cardiolipin Biosynthesis CL(20:4(5Z,8Z,11Z,14Z)/20:4(5Z,8Z,11Z,14Z)/22:5(7Z,10Z,13Z,16Z,19Z)/20:4(5Z,8Z,11Z,14Z)) (SMP29723); Cardiolipin Biosynthesis CL(20:4(5Z,8Z,11Z,14Z)/20:4(5Z,8Z,11Z,14Z)/22:5(7Z,10Z,13Z,16Z,19Z)/22:5(4Z,7Z,10Z,13Z,16Z)) (SMP29724); Cardiolipin Biosynthesis CL(20:4(5Z,8Z,11Z,14Z)/20:4(5Z,8Z,11Z,14Z)/22:5(7Z,10Z,13Z,16Z,19Z)/22:5(7Z,10Z,13Z,16Z,19Z)) (SMP29725); Cardiolipin Biosynthesis CL(20:4(5Z,8Z,11Z,14Z)/20:4(5Z,8Z,11Z,14Z)/22:5(7Z,10Z,13Z,16Z,19Z)/22:6(4Z,7Z,10Z,13Z,16Z,19Z)) (SMP29726); Cardiolipin Biosynthesis CL(20:4(5Z,8Z,11Z,14Z)/20:4(5Z,8Z,11Z,14Z)/22:6(4Z,7Z,10Z,13Z,16Z,19Z)/16:0) (SMP29727); Cardiolipin Biosynthesis CL(20:4(5Z,8Z,11Z,14Z)/20:4(5Z,8Z,11Z,14Z)/22:6(4Z,7Z,10Z,13Z,16Z,19Z)/16:1(9Z)) (SMP29728); Cardiolipin Biosynthesis CL(20:4(5Z,8Z,11Z,14Z)/20:4(5Z,8Z,11Z,14Z)/22:6(4Z,7Z,10Z,13Z,16Z,19Z)/18:0) (SMP29729); Cardiolipin Biosynthesis CL(20:4(5Z,8Z,11Z,14Z)/20:4(5Z,8Z,11Z,14Z)/22:6(4Z,7Z,10Z,13Z,16Z,19Z)/18:1(11Z)) (SMP29730); Cardiolipin Biosynthesis CL(20:4(5Z,8Z,11Z,14Z)/20:4(5Z,8Z,11Z,14Z)/22:6(4Z,7Z,10Z,13Z,16Z,19Z)/18:1(9Z)) (SMP29732); Cardiolipin Biosynthesis CL(20:4(5Z,8Z,11Z,14Z)/20:4(5Z,8Z,11Z,14Z)/22:6(4Z,7Z,10Z,13Z,16Z,19Z)/18:2(9Z,12Z)) (SMP29733); Cardiolipin Biosynthesis CL(20:4(5Z,8Z,11Z,14Z)/20:4(5Z,8Z,11Z,14Z)/22:6(4Z,7Z,10Z,13Z,16Z,19Z)/20:4(5Z,8Z,11Z,14Z)) (SMP29734); Cardiolipin Biosynthesis CL(20:4(5Z,8Z,11Z,14Z)/20:4(5Z,8Z,11Z,14Z)/22:6(4Z,7Z,10Z,13Z,16Z,19Z)/22:5(4Z,7Z,10Z,13Z,16Z)) (SMP29735); Cardiolipin Biosynthesis CL(20:4(5Z,8Z,11Z,14Z)/20:4(5Z,8Z,11Z,14Z)/22:6(4Z,7Z,10Z,13Z,16Z,19Z)/22:5(7Z,10Z,13Z,16Z,19Z)) (SMP29736); Cardiolipin Biosynthesis CL(20:4(5Z,8Z,11Z,14Z)/20:4(5Z,8Z,11Z,14Z)/22:6(4Z,7Z,10Z,13Z,16Z,19Z)/22:6(4Z,7Z,10Z,13Z,16Z,19Z)) (SMP29737); Cardiolipin Biosynthesis CL(20:4(5Z,8Z,11Z,14Z)/20:4(8Z,11Z,14Z,17Z)/18:2(9Z,12Z)/16:0) (SMP29738); Cardiolipin Biosynthesis CL(20:4(5Z,8Z,11Z,14Z)/22:5(4Z,7Z,10Z,13Z,16Z)/20:4(5Z,8Z,11Z,14Z)/22:5(4Z,7Z,10Z,13Z,16Z)) (SMP29739); Cardiolipin Biosynthesis CL(20:4(5Z,8Z,11Z,14Z)/22:5(4Z,7Z,10Z,13Z,16Z)/20:4(5Z,8Z,11Z,14Z)/22:5(7Z,10Z,13Z,16Z,19Z)) (SMP29740); Cardiolipin Biosynthesis CL(20:4(5Z,8Z,11Z,14Z)/22:5(4Z,7Z,10Z,13Z,16Z)/20:4(5Z,8Z,11Z,14Z)/22:6(4Z,7Z,10Z,13Z,16Z,19Z)) (SMP29741); Cardiolipin Biosynthesis CL(20:4(5Z,8Z,11Z,14Z)/22:5(4Z,7Z,10Z,13Z,16Z)/22:5(4Z,7Z,10Z,13Z,16Z)/16:0) (SMP29742); Cardiolipin Biosynthesis CL(20:4(5Z,8Z,11Z,14Z)/22:5(4Z,7Z,10Z,13Z,16Z)/22:5(4Z,7Z,10Z,13Z,16Z)/16:1(9Z)) (SMP29743); Cardiolipin Biosynthesis CL(20:4(5Z,8Z,11Z,14Z)/22:5(4Z,7Z,10Z,13Z,16Z)/22:5(4Z,7Z,10Z,13Z,16Z)/18:0) (SMP29744); Cardiolipin Biosynthesis CL(20:4(5Z,8Z,11Z,14Z)/22:5(4Z,7Z,10Z,13Z,16Z)/22:5(4Z,7Z,10Z,13Z,16Z)/18:1(11Z)) (SMP29745); Cardiolipin Biosynthesis CL(20:4(5Z,8Z,11Z,14Z)/22:5(4Z,7Z,10Z,13Z,16Z)/22:5(4Z,7Z,10Z,13Z,16Z)/18:1(9Z)) (SMP29746); Cardiolipin Biosynthesis CL(20:4(5Z,8Z,11Z,14Z)/22:5(4Z,7Z,10Z,13Z,16Z)/22:5(4Z,7Z,10Z,13Z,16Z)/18:2(9Z,12Z)) (SMP29747); Cardiolipin Biosynthesis CL(20:4(5Z,8Z,11Z,14Z)/22:5(4Z,7Z,10Z,13Z,16Z)/22:5(4Z,7Z,10Z,13Z,16Z)/20:4(5Z,8Z,11Z,14Z)) (SMP29748); Cardiolipin Biosynthesis CL(20:4(5Z,8Z,11Z,14Z)/22:5(4Z,7Z,10Z,13Z,16Z)/22:5(4Z,7Z,10Z,13Z,16Z)/22:5(4Z,7Z,10Z,13Z,16Z)) (SMP29749); Cardiolipin Biosynthesis CL(20:4(5Z,8Z,11Z,14Z)/22:5(4Z,7Z,10Z,13Z,16Z)/22:5(4Z,7Z,10Z,13Z,16Z)/22:5(7Z,10Z,13Z,16Z,19Z)) (SMP29750); Cardiolipin Biosynthesis CL(20:4(5Z,8Z,11Z,14Z)/22:5(4Z,7Z,10Z,13Z,16Z)/22:5(4Z,7Z,10Z,13Z,16Z)/22:6(4Z,7Z,10Z,13Z,16Z,19Z)) (SMP29751); Cardiolipin Biosynthesis CL(20:4(5Z,8Z,11Z,14Z)/22:5(4Z,7Z,10Z,13Z,16Z)/22:5(7Z,10Z,13Z,16Z,19Z)/16:0) (SMP29752); Cardiolipin Biosynthesis CL(20:4(5Z,8Z,11Z,14Z)/22:5(4Z,7Z,10Z,13Z,16Z)/22:5(7Z,10Z,13Z,16Z,19Z)/16:1(9Z)) (SMP29753); Cardiolipin Biosynthesis CL(20:4(5Z,8Z,11Z,14Z)/22:5(4Z,7Z,10Z,13Z,16Z)/22:5(7Z,10Z,13Z,16Z,19Z)/18:0) (SMP29754); Cardiolipin Biosynthesis CL(20:4(5Z,8Z,11Z,14Z)/22:5(4Z,7Z,10Z,13Z,16Z)/22:5(7Z,10Z,13Z,16Z,19Z)/18:1(11Z)) (SMP29755); Cardiolipin Biosynthesis CL(20:4(5Z,8Z,11Z,14Z)/22:5(4Z,7Z,10Z,13Z,16Z)/22:5(7Z,10Z,13Z,16Z,19Z)/18:1(9Z)) (SMP29756); Cardiolipin Biosynthesis CL(20:4(5Z,8Z,11Z,14Z)/22:5(4Z,7Z,10Z,13Z,16Z)/22:5(7Z,10Z,13Z,16Z,19Z)/18:2(9Z,12Z)) (SMP29757); Cardiolipin Biosynthesis CL(20:4(5Z,8Z,11Z,14Z)/22:5(4Z,7Z,10Z,13Z,16Z)/22:5(7Z,10Z,13Z,16Z,19Z)/20:4(5Z,8Z,11Z,14Z)) (SMP29758); Cardiolipin Biosynthesis CL(20:4(5Z,8Z,11Z,14Z)/22:5(4Z,7Z,10Z,13Z,16Z)/22:5(7Z,10Z,13Z,16Z,19Z)/22:5(4Z,7Z,10Z,13Z,16Z)) (SMP29759); Cardiolipin Biosynthesis CL(20:4(5Z,8Z,11Z,14Z)/22:5(4Z,7Z,10Z,13Z,16Z)/22:5(7Z,10Z,13Z,16Z,19Z)/22:5(7Z,10Z,13Z,16Z,19Z)) (SMP29760); Cardiolipin Biosynthesis CL(20:4(5Z,8Z,11Z,14Z)/22:5(4Z,7Z,10Z,13Z,16Z)/22:5(7Z,10Z,13Z,16Z,19Z)/22:6(4Z,7Z,10Z,13Z,16Z,19Z)) (SMP29761); Cardiolipin Biosynthesis CL(20:4(5Z,8Z,11Z,14Z)/22:5(4Z,7Z,10Z,13Z,16Z)/22:6(4Z,7Z,10Z,13Z,16Z,19Z)/20:4(5Z,8Z,11Z,14Z)) (SMP29762); Cardiolipin Biosynthesis CL(20:4(5Z,8Z,11Z,14Z)/22:5(4Z,7Z,10Z,13Z,16Z)/22:6(4Z,7Z,10Z,13Z,16Z,19Z)/22:5(4Z,7Z,10Z,13Z,16Z)) (SMP29763); Cardiolipin Biosynthesis CL(20:4(5Z,8Z,11Z,14Z)/22:5(4Z,7Z,10Z,13Z,16Z)/22:6(4Z,7Z,10Z,13Z,16Z,19Z)/22:5(7Z,10Z,13Z,16Z,19Z)) (SMP29764); Cardiolipin Biosynthesis CL(20:4(5Z,8Z,11Z,14Z)/22:5(4Z,7Z,10Z,13Z,16Z)/22:6(4Z,7Z,10Z,13Z,16Z,19Z)/22:6(4Z,7Z,10Z,13Z,16Z,19Z)) (SMP29765); Cardiolipin Biosynthesis CL(20:4(5Z,8Z,11Z,14Z)/22:5(7Z,10Z,13Z,16Z,19Z)/20:4(5Z,8Z,11Z,14Z)/22:5(7Z,10Z,13Z,16Z,19Z)) (SMP29766); Cardiolipin Biosynthesis CL(20:4(5Z,8Z,11Z,14Z)/22:5(7Z,10Z,13Z,16Z,19Z)/20:4(5Z,8Z,11Z,14Z)/22:6(4Z,7Z,10Z,13Z,16Z,19Z)) (SMP29767); Cardiolipin Biosynthesis CL(20:4(5Z,8Z,11Z,14Z)/22:5(7Z,10Z,13Z,16Z,19Z)/22:5(4Z,7Z,10Z,13Z,16Z)/16:0) (SMP29768); Cardiolipin Biosynthesis CL(20:4(5Z,8Z,11Z,14Z)/22:5(7Z,10Z,13Z,16Z,19Z)/22:5(4Z,7Z,10Z,13Z,16Z)/16:1(9Z)) (SMP29769); Cardiolipin Biosynthesis CL(20:4(5Z,8Z,11Z,14Z)/22:5(7Z,10Z,13Z,16Z,19Z)/22:5(4Z,7Z,10Z,13Z,16Z)/18:0) (SMP29770); Cardiolipin Biosynthesis CL(20:4(5Z,8Z,11Z,14Z)/22:5(7Z,10Z,13Z,16Z,19Z)/22:5(4Z,7Z,10Z,13Z,16Z)/18:1(11Z)) (SMP29771); Cardiolipin Biosynthesis CL(20:4(5Z,8Z,11Z,14Z)/22:5(7Z,10Z,13Z,16Z,19Z)/22:5(4Z,7Z,10Z,13Z,16Z)/18:1(9Z)) (SMP29772); Cardiolipin Biosynthesis CL(20:4(5Z,8Z,11Z,14Z)/22:5(7Z,10Z,13Z,16Z,19Z)/22:5(4Z,7Z,10Z,13Z,16Z)/18:2(9Z,12Z)) (SMP29773); Cardiolipin Biosynthesis CL(20:4(5Z,8Z,11Z,14Z)/22:5(7Z,10Z,13Z,16Z,19Z)/22:5(4Z,7Z,10Z,13Z,16Z)/20:4(5Z,8Z,11Z,14Z)) (SMP29774); Cardiolipin Biosynthesis CL(20:4(5Z,8Z,11Z,14Z)/22:5(7Z,10Z,13Z,16Z,19Z)/22:5(4Z,7Z,10Z,13Z,16Z)/22:5(4Z,7Z,10Z,13Z,16Z)) (SMP29775); Cardiolipin Biosynthesis CL(20:4(5Z,8Z,11Z,14Z)/22:5(7Z,10Z,13Z,16Z,19Z)/22:5(4Z,7Z,10Z,13Z,16Z)/22:5(7Z,10Z,13Z,16Z,19Z)) (SMP29776); Cardiolipin Biosynthesis CL(20:4(5Z,8Z,11Z,14Z)/22:5(7Z,10Z,13Z,16Z,19Z)/22:5(4Z,7Z,10Z,13Z,16Z)/22:6(4Z,7Z,10Z,13Z,16Z,19Z)) (SMP29777); Cardiolipin Biosynthesis CL(20:4(5Z,8Z,11Z,14Z)/22:5(7Z,10Z,13Z,16Z,19Z)/22:5(7Z,10Z,13Z,16Z,19Z)/16:0) (SMP29778); Cardiolipin Biosynthesis CL(20:4(5Z,8Z,11Z,14Z)/22:5(7Z,10Z,13Z,16Z,19Z)/22:5(7Z,10Z,13Z,16Z,19Z)/16:1(9Z)) (SMP29779); Cardiolipin Biosynthesis CL(20:4(5Z,8Z,11Z,14Z)/22:5(7Z,10Z,13Z,16Z,19Z)/22:5(7Z,10Z,13Z,16Z,19Z)/18:0) (SMP29780); Cardiolipin Biosynthesis CL(20:4(5Z,8Z,11Z,14Z)/22:5(7Z,10Z,13Z,16Z,19Z)/22:5(7Z,10Z,13Z,16Z,19Z)/18:1(11Z)) (SMP29781); Cardiolipin Biosynthesis CL(20:4(5Z,8Z,11Z,14Z)/22:5(7Z,10Z,13Z,16Z,19Z)/22:5(7Z,10Z,13Z,16Z,19Z)/18:1(9Z)) (SMP29782); Cardiolipin Biosynthesis CL(20:4(5Z,8Z,11Z,14Z)/22:5(7Z,10Z,13Z,16Z,19Z)/22:5(7Z,10Z,13Z,16Z,19Z)/18:2(9Z,12Z)) (SMP29783); Cardiolipin Biosynthesis CL(20:4(5Z,8Z,11Z,14Z)/22:5(7Z,10Z,13Z,16Z,19Z)/22:5(7Z,10Z,13Z,16Z,19Z)/20:4(5Z,8Z,11Z,14Z)) (SMP29784); Cardiolipin Biosynthesis CL(20:4(5Z,8Z,11Z,14Z)/22:5(7Z,10Z,13Z,16Z,19Z)/22:5(7Z,10Z,13Z,16Z,19Z)/22:5(4Z,7Z,10Z,13Z,16Z)) (SMP29785); Cardiolipin Biosynthesis CL(20:4(5Z,8Z,11Z,14Z)/22:5(7Z,10Z,13Z,16Z,19Z)/22:5(7Z,10Z,13Z,16Z,19Z)/22:5(7Z,10Z,13Z,16Z,19Z)) (SMP29786); Cardiolipin Biosynthesis CL(20:4(5Z,8Z,11Z,14Z)/22:5(7Z,10Z,13Z,16Z,19Z)/22:5(7Z,10Z,13Z,16Z,19Z)/22:6(4Z,7Z,10Z,13Z,16Z,19Z)) (SMP29787); Cardiolipin Biosynthesis CL(20:4(5Z,8Z,11Z,14Z)/22:5(7Z,10Z,13Z,16Z,19Z)/22:6(4Z,7Z,10Z,13Z,16Z,19Z)/20:4(5Z,8Z,11Z,14Z)) (SMP29788); Cardiolipin Biosynthesis CL(20:4(5Z,8Z,11Z,14Z)/22:5(7Z,10Z,13Z,16Z,19Z)/22:6(4Z,7Z,10Z,13Z,16Z,19Z)/22:5(4Z,7Z,10Z,13Z,16Z)) (SMP29789); Cardiolipin Biosynthesis CL(20:4(5Z,8Z,11Z,14Z)/22:5(7Z,10Z,13Z,16Z,19Z)/22:6(4Z,7Z,10Z,13Z,16Z,19Z)/22:5(7Z,10Z,13Z,16Z,19Z)) (SMP29790); Cardiolipin Biosynthesis CL(20:4(5Z,8Z,11Z,14Z)/22:5(7Z,10Z,13Z,16Z,19Z)/22:6(4Z,7Z,10Z,13Z,16Z,19Z)/22:6(4Z,7Z,10Z,13Z,16Z,19Z)) (SMP29791); Cardiolipin Biosynthesis CL(20:4(5Z,8Z,11Z,14Z)/22:6(4Z,7Z,10Z,13Z,16Z,19Z)/20:4(5Z,8Z,11Z,14Z)/22:6(4Z,7Z,10Z,13Z,16Z,19Z)) (SMP29792); Cardiolipin Biosynthesis CL(20:4(5Z,8Z,11Z,14Z)/22:6(4Z,7Z,10Z,13Z,16Z,19Z)/22:5(4Z,7Z,10Z,13Z,16Z)/20:4(5Z,8Z,11Z,14Z)) (SMP29793); Cardiolipin Biosynthesis CL(20:4(5Z,8Z,11Z,14Z)/22:6(4Z,7Z,10Z,13Z,16Z,19Z)/22:5(4Z,7Z,10Z,13Z,16Z)/22:5(4Z,7Z,10Z,13Z,16Z)) (SMP29794); Cardiolipin Biosynthesis CL(20:4(5Z,8Z,11Z,14Z)/22:6(4Z,7Z,10Z,13Z,16Z,19Z)/22:5(4Z,7Z,10Z,13Z,16Z)/22:5(7Z,10Z,13Z,16Z,19Z)) (SMP29795); Cardiolipin Biosynthesis CL(20:4(5Z,8Z,11Z,14Z)/22:6(4Z,7Z,10Z,13Z,16Z,19Z)/22:5(4Z,7Z,10Z,13Z,16Z)/22:6(4Z,7Z,10Z,13Z,16Z,19Z)) (SMP29796); Cardiolipin Biosynthesis CL(20:4(5Z,8Z,11Z,14Z)/22:6(4Z,7Z,10Z,13Z,16Z,19Z)/22:5(7Z,10Z,13Z,16Z,19Z)/20:4(5Z,8Z,11Z,14Z)) (SMP29797); Cardiolipin Biosynthesis CL(20:4(5Z,8Z,11Z,14Z)/22:6(4Z,7Z,10Z,13Z,16Z,19Z)/22:5(7Z,10Z,13Z,16Z,19Z)/22:5(4Z,7Z,10Z,13Z,16Z)) (SMP29798); Cardiolipin Biosynthesis CL(20:4(5Z,8Z,11Z,14Z)/22:6(4Z,7Z,10Z,13Z,16Z,19Z)/22:5(7Z,10Z,13Z,16Z,19Z)/22:5(7Z,10Z,13Z,16Z,19Z)) (SMP29799); Cardiolipin Biosynthesis CL(20:4(5Z,8Z,11Z,14Z)/22:6(4Z,7Z,10Z,13Z,16Z,19Z)/22:5(7Z,10Z,13Z,16Z,19Z)/22:6(4Z,7Z,10Z,13Z,16Z,19Z)) (SMP29800); Cardiolipin Biosynthesis CL(20:4(5Z,8Z,11Z,14Z)/22:6(4Z,7Z,10Z,13Z,16Z,19Z)/22:6(4Z,7Z,10Z,13Z,16Z,19Z)/16:0) (SMP29801); Cardiolipin Biosynthesis CL(20:4(5Z,8Z,11Z,14Z)/22:6(4Z,7Z,10Z,13Z,16Z,19Z)/22:6(4Z,7Z,10Z,13Z,16Z,19Z)/16:1(9Z)) (SMP29802); Cardiolipin Biosynthesis CL(20:4(5Z,8Z,11Z,14Z)/22:6(4Z,7Z,10Z,13Z,16Z,19Z)/22:6(4Z,7Z,10Z,13Z,16Z,19Z)/18:0) (SMP29803); Cardiolipin Biosynthesis CL(20:4(5Z,8Z,11Z,14Z)/22:6(4Z,7Z,10Z,13Z,16Z,19Z)/22:6(4Z,7Z,10Z,13Z,16Z,19Z)/18:1(11Z)) (SMP29804); Cardiolipin Biosynthesis CL(20:4(5Z,8Z,11Z,14Z)/22:6(4Z,7Z,10Z,13Z,16Z,19Z)/22:6(4Z,7Z,10Z,13Z,16Z,19Z)/18:1(9Z)) (SMP29805); Cardiolipin Biosynthesis CL(20:4(5Z,8Z,11Z,14Z)/22:6(4Z,7Z,10Z,13Z,16Z,19Z)/22:6(4Z,7Z,10Z,13Z,16Z,19Z)/18:2(9Z,12Z)) (SMP29806); Cardiolipin Biosynthesis CL(20:4(5Z,8Z,11Z,14Z)/22:6(4Z,7Z,10Z,13Z,16Z,19Z)/22:6(4Z,7Z,10Z,13Z,16Z,19Z)/20:4(5Z,8Z,11Z,14Z)) (SMP29807); Cardiolipin Biosynthesis CL(20:4(5Z,8Z,11Z,14Z)/22:6(4Z,7Z,10Z,13Z,16Z,19Z)/22:6(4Z,7Z,10Z,13Z,16Z,19Z)/22:5(4Z,7Z,10Z,13Z,16Z)) (SMP29808); Cardiolipin Biosynthesis CL(20:4(5Z,8Z,11Z,14Z)/22:6(4Z,7Z,10Z,13Z,16Z,19Z)/22:6(4Z,7Z,10Z,13Z,16Z,19Z)/22:5(7Z,10Z,13Z,16Z,19Z)) (SMP29809); Cardiolipin Biosynthesis CL(20:4(5Z,8Z,11Z,14Z)/22:6(4Z,7Z,10Z,13Z,16Z,19Z)/22:6(4Z,7Z,10Z,13Z,16Z,19Z)/22:6(4Z,7Z,10Z,13Z,16Z,19Z)) (SMP29810); Cardiolipin Biosynthesis CL(20:4(8Z,11Z,14Z,17Z)/18:2(9Z,12Z)/18:2(9Z,12Z)/18:2(9Z,12Z)) (SMP29811); Cardiolipin Biosynthesis CL(20:4(8Z,11Z,14Z,17Z)/20:1(11Z)/18:2(9Z,12Z)/18:2(9Z,12Z)) (SMP29812); Cardiolipin Biosynthesis CL(20:4(8Z,11Z,14Z,17Z)/20:2(11Z,14Z)/18:2(9Z,12Z)/18:2(9Z,12Z)) (SMP29813); Cardiolipin Biosynthesis CL(20:4(8Z,11Z,14Z,17Z)/20:3(5Z,8Z,11Z)/18:2(9Z,12Z)/16:1(9Z)) (SMP29814); Cardiolipin Biosynthesis CL(20:4(8Z,11Z,14Z,17Z)/20:3(5Z,8Z,11Z)/18:2(9Z,12Z)/18:2(9Z,12Z)) (SMP29815); Cardiolipin Biosynthesis CL(20:4(8Z,11Z,14Z,17Z)/20:3(8Z,11Z,14Z)/18:2(9Z,12Z)/16:1(9Z)) (SMP29816); Cardiolipin Biosynthesis CL(20:4(8Z,11Z,14Z,17Z)/20:3(8Z,11Z,14Z)/18:2(9Z,12Z)/18:2(9Z,12Z)) (SMP29817); Cardiolipin Biosynthesis CL(20:4(8Z,11Z,14Z,17Z)/20:4(5Z,8Z,11Z,14Z)/18:2(9Z,12Z)/16:0) (SMP29818); Cardiolipin Biosynthesis CL(20:4(8Z,11Z,14Z,17Z)/20:4(8Z,11Z,14Z,17Z)/18:1(11Z)/18:1(11Z)) (SMP29819); Cardiolipin Biosynthesis CL(20:4(8Z,11Z,14Z,17Z)/20:4(8Z,11Z,14Z,17Z)/18:1(9Z)/18:1(9Z)) (SMP29820); Cardiolipin Biosynthesis CL(20:4(8Z,11Z,14Z,17Z)/20:4(8Z,11Z,14Z,17Z)/18:2(9Z,12Z)/16:0) (SMP29821); Cardiolipin Biosynthesis CL(22:5(4Z,7Z,10Z,13Z,16Z)/16:0/22:5(4Z,7Z,10Z,13Z,16Z)/16:0) (SMP29822); Cardiolipin Biosynthesis CL(22:5(4Z,7Z,10Z,13Z,16Z)/16:0/22:5(4Z,7Z,10Z,13Z,16Z)/16:1(9Z)) (SMP29823); Cardiolipin Biosynthesis CL(22:5(4Z,7Z,10Z,13Z,16Z)/16:0/22:5(4Z,7Z,10Z,13Z,16Z)/18:0) (SMP29824); Cardiolipin Biosynthesis CL(22:5(4Z,7Z,10Z,13Z,16Z)/16:0/22:5(4Z,7Z,10Z,13Z,16Z)/18:1(11Z)) (SMP29825); Cardiolipin Biosynthesis CL(22:5(4Z,7Z,10Z,13Z,16Z)/16:0/22:5(4Z,7Z,10Z,13Z,16Z)/18:1(9Z)) (SMP29826); Cardiolipin Biosynthesis CL(22:5(4Z,7Z,10Z,13Z,16Z)/16:0/22:5(4Z,7Z,10Z,13Z,16Z)/18:2(9Z,12Z)) (SMP29827); Cardiolipin Biosynthesis CL(22:5(4Z,7Z,10Z,13Z,16Z)/16:0/22:5(4Z,7Z,10Z,13Z,16Z)/20:4(5Z,8Z,11Z,14Z)) (SMP29828); Cardiolipin Biosynthesis CL(22:5(4Z,7Z,10Z,13Z,16Z)/16:0/22:5(4Z,7Z,10Z,13Z,16Z)/22:5(4Z,7Z,10Z,13Z,16Z)) (SMP29829); Cardiolipin Biosynthesis CL(22:5(4Z,7Z,10Z,13Z,16Z)/16:0/22:5(4Z,7Z,10Z,13Z,16Z)/22:5(7Z,10Z,13Z,16Z,19Z)) (SMP29830); Cardiolipin Biosynthesis CL(22:5(4Z,7Z,10Z,13Z,16Z)/16:0/22:5(4Z,7Z,10Z,13Z,16Z)/22:6(4Z,7Z,10Z,13Z,16Z,19Z)) (SMP29831); Cardiolipin Biosynthesis CL(22:5(4Z,7Z,10Z,13Z,16Z)/16:0/22:5(7Z,10Z,13Z,16Z,19Z)/16:0) (SMP29832); Cardiolipin Biosynthesis CL(22:5(4Z,7Z,10Z,13Z,16Z)/16:0/22:5(7Z,10Z,13Z,16Z,19Z)/16:1(9Z)) (SMP29833)